glycerophospholipid metabolism in Arabidopsis thaliana
Subsystem of Model Exported from COBRA Toolbox (emilpaulitz/PCM), a genome-scale metabolic model of Arabidopsis thaliana. It holds 4 reactions and 9 genes.

1. phospholipase D (PLD_h1), EC 3.1.4.4
   H2O, water [cytosol] + [GP0101] PC(16:0/18:2(9Z,12Z)) [outerChloroplastEnvelopeMembrane] => Choline [cytosol] + H+, proton [cytosol] + [GP1001] PA(16:0/18:2(9Z,12Z)), eukaryotic [outerChloroplastEnvelopeMembrane]

2. phospholipase D (PLD_h2), EC 3.1.4.4
   H2O, water [cytosol] + [GP0101] PC(18:2(9Z,12Z)/18:2(9Z,12Z)) [outerChloroplastEnvelopeMembrane] => Choline [cytosol] + H+, proton [cytosol] + [GP1001] PA(18:2(9Z,12Z)/18:2(9Z,12Z)) [outerChloroplastEnvelopeMembrane]

3. sn-Glycerol-3-phosphate:NAD+ 2-oxidoreductase (R00842), EC 1.1.1.8
   Nicotinamide adenine dinucleotide - reduced + H+, proton + Dihydroxyacetone phosphate => Nicotinamide adenine dinucleotide + sn-Glycerol 3-phosphate  (chloroplast)
   Genes: LOC121969214 or LOC121974329 or lcl_NC_055992.1_prot_XP_042375110.1_143 or lcl_NC_055993.1_prot_XP_042381271.1_93

4. sn-glycerol-3-phosphate:NADP+ 2-oxidoreductase (R00844), EC 1.1.1.94
   Nicotinamide adenine dinucleotide phosphate + sn-Glycerol 3-phosphate => Nicotinamide adenine dinucleotide phosphate - reduced + H+, proton + Dihydroxyacetone phosphate  (chloroplast)
   Genes: GRMZM2G063258_T02.CDS or GRMZM2G063258_T03.CDS or GRMZM2G063258_T05.CDS or GRMZM2G063258_T04.CDS or GRMZM2G063258_T01.CDS
   Note: Evidence and GPR from Uniprot or BRENDA